One subsystem of SRR22360824_bin.17 (ParkinsonLab/Chicken_microbiome), a genome-scale metabolic model of an organism or community that the file does not name: 9 reactions and 1 gene.

1. (3R)-3-Hydroxyacyl-CoA:NADP+ oxidoreductase, EC 1.1.1.36
   NADP + (R)-3-Hydroxyacyl-CoA ⇌ H+ + NADPH + 3-Oxoacyl-CoA  (cytosol)
   Genes: k141_160364_15361_14630

2. 3_Hydroxybutyryl_CoA_reductase, EC 1.1.1.36
   NAD + M_3_Hydroxybutyryl_CoA ⇌ 2 H+ + NADH + Acetoacetyl-CoA  (cytosol)
   Genes: k141_160364_15361_14630

3. (R)-3-Hydroxybutanoyl-CoA:NADP+ oxidoreductase, EC 1.1.1.36
   H+ + NADPH + Acetoacetyl-CoA → NADP + (R)-3-Hydroxybutanoyl-CoA  (cytosol)
   Genes: k141_160364_15361_14630

4. (S)-3-Hydroxybutanoyl-CoA:NADP+ oxidoreductase, EC 1.1.1.36
   2 H+ + NADPH + Acetoacetyl-CoA → NADP + 3-Hydroxybutanoyl-CoA  (cytosol)
   Genes: k141_160364_15361_14630

5. (3R)-3-Hydroxyacyl-CoA:NADP+ oxidoreductase, EC 1.1.1.36
   H+ + NADPH + 3-Oxodecanoyl-CoA ⇌ NADP + (R)-Hydroxydecanoyl-CoA  (cytosol)
   Genes: k141_160364_15361_14630

6. (R)-Hydroxyacyl-CoA:NADP oxidoreductase, EC 1.1.1.36
   H+ + NADPH + 3-Oxododecanoyl-CoA ⇌ NADP + (R)-3-Hydroxydodecanoyl-CoA  (cytosol)
   Genes: k141_160364_15361_14630

7. (3R)-3-Hydroxyacyl-CoA:NADP+ oxidoreductase, EC 1.1.1.36
   H+ + NADPH + 3-Oxotetradecanoyl-CoA ⇌ NADP + (R)-3-hydroxytetradecanoyl-coa  (cytosol)
   Genes: k141_160364_15361_14630

8. (3R)-3-Hydroxyacyl-CoA:NADP+ oxidoreductase, EC 1.1.1.36
   H+ + NADPH + 3-Oxohexanoyl-CoA ⇌ NADP + (R)-Hydroxyhexanoyl-CoA  (cytosol)
   Genes: k141_160364_15361_14630

9. (3R)-3-Hydroxyacyl-CoA:NADP+ oxidoreductase, EC 1.1.1.36
   H+ + NADPH + 3-Oxooctanoyl-CoA ⇌ NADP + (R)-Hydroxyoctanoyl-CoA  (cytosol)
   Genes: k141_160364_15361_14630

Subsystem: (R)- and (S)-3-hydroxybutanoate biosynthesis (engineered)